Path2Models BMID000000141969: Reactions with no subsystem (part 1 of 4)
Organism: Neisseria meningitidis serogroup C (strain 053442)
510 reactions and 328 genes.

reaction | equation | compartment | EC | gene rule | PMID
Cystathionine L-homocysteine-lyase (deaminating) | H2O + cystathionine ⇌ homocysteine zwitterion + NH4(+) + pyruvate | intracellular | 4.4.1.8 | NMCC_0767 | -
MNXR2930_i | H(+) + 2 L-methionine zwitterion ⇌ S-methyl-L-methionine zwitterion + homocysteine zwitterion | intracellular | 2.1.1.10 | MetaCyc_GJ7Z_885_MONOMER | -
R07641 | 2 H(+) + carbamoyl phosphate(2-) + 2 ADP + phosphate ⇌ NH4(+) + 2 ATP + bicarbonate | intracellular | 6.3.4.16, 6.3.5.5 | MetaCyc_GJ7Z_365_MONOMER or MetaCyc_GJ7Z_371_MONOMER or MetaCyc_GJ7Z_404_MONOMER | -
biotin-carboxyl-carrier-protein:carbon-dioxide ligase (ADP-forming) | ATP + bicarbonate + Holo-[carboxylase] ⇌ Carboxybiotin-carboxyl-carrier protein + ADP + phosphate | intracellular | 6.3.4.14 | NMCC_0360 or NMCC_0361 or NMCC_0635 or NMCC_1058 | -
Acetyl-CoA:carbon-dioxide ligase (ADP-forming) | acetyl-CoA(4-) + Carboxybiotin-carboxyl-carrier protein ⇌ malonyl-CoA(5-) + Holo-[carboxylase] | intracellular | 6.4.1.2 | NMCC_0360 or NMCC_0361 or NMCC_0635 or NMCC_1058 | -
MNXR20175_i | H(+) + a carboxylated-biotinylated [BCCP dimer] + ADP + phosphate ⇌ ATP + bicarbonate + a biotinylated [BCCP dimer] | intracellular | 6.3.4.14 | MetaCyc_GJ7Z_358_MONOMER | -
MNXR6776_i | oxaloacetate + phosphate ⇌ bicarbonate + phosphoenolpyruvate | intracellular | 4.1.1.31 | MetaCyc_GJ7Z_124_MONOMER | -
MNXR61852_i | H(+) + ADP + phosphate + malonyl-CoA ⇌ acetyl-CoA(4-) + ATP + bicarbonate | intracellular | 6.4.1.2 | MetaCyc_GJ7Z_358_MONOMER or MetaCyc_GJ7Z_359_MONOMER or MetaCyc_GJ7Z_633_MONOMER or MetaCyc_GJ7Z_1056_MONOMER | -
pyruvate:NAD+ 2-oxidoreductase (CoA-acetylating) | CoA + pyruvate + NAD(+) ⇌ NADH(2-) + CO(2) + acetyl-CoA(4-) | intracellular | 1.2.1.-, 1.2.1.51, 1.2.4.1, 1.8.1.4, 2.3.1.12 | NMCC_0890 or NMCC_0900 or NMCC_1254 or NMCC_1255 or NMCC_1256 or MetaCyc_GJ7Z_1252_MONOMER | -
MNXR19386_i | CoA + CO(2) + an acetoacetyl-[acp] ⇌ acetyl-CoA(4-) + a malonyl-[acp] | intracellular | 2.3.1.180 | MetaCyc_GJ7Z_301_MONOMER | -
MNXR24531_i | CoA + CO(2) + a 3-oxo-behenoyl-[acp] ⇌ icosanoyl-CoA(4-) + a malonyl-[acp] | intracellular | 2.3.1.41 | MetaCyc_GJ7Z_301_MONOMER | -
MNXR37931_i | a cis-Δ3-decenoyl-[acp] + a malonyl-[acp] ⇌ a 3-oxo-cis-Δ5-dodecenoyl-[acp] + CO(2) + holo-[acyl-carrier protein] | intracellular | - | MetaCyc_GJ7Z_301_MONOMER | -
MNXR24130_i | H(+) + a 3-oxo-cis-Δ5-dodecenoyl-[acp] + NADPH ⇌ a 3R-hydroxy cis Δ5-dodecenoyl-[acp] + NADP(+) | intracellular | 1.1.1.100 | - | -
MNXR24131_i | a trans-Δ3-cis-Δ5-dodecenoyl-[acp] + H2O ⇌ a 3R-hydroxy cis Δ5-dodecenoyl-[acp] | intracellular | 4.2.1.59 | - | -
3-succinoylsemialdehyde-pyridine dehydrogenase | 2 H(+) + NADPH + 4-oxo-4-(pyridin-3-yl)butanoate ⇌ 4-oxo-4-(pyridin-3-yl)butanal + H2O + NADP(+) | intracellular | 1.2.1.83 | - | -
pesudooxynicotine oxidase | H2O + dioxygen + pseudooxynicotine ⇌ 4-oxo-4-(pyridin-3-yl)butanal + hydrogen peroxide + methylammonium | intracellular | 1.4.3.24 | - | -
L-serine:NADP+ 3-oxidoreductase | 2 H(+) + L-3-oxoalaninate + NADPH ⇌ NADP(+) + L-serine | intracellular | 1.1.1.276 | MetaCyc_GJ7Z_1486_MONOMER | -
MNXR36761_i | H2O + NADP(+) + 6-methoxy-2-octaprenylhydroquinone ⇌ H(+) + 2-methoxy-6-(all-trans-octaprenyl)phenol + dioxygen + NADPH | intracellular | 1.14.13.- | MetaCyc_GJ7Z_1817_MONOMER | -
RXN-13834 | acyl-[acyl-carrier protein] + 2 a reduced flavodoxin + 3 dioxygen ⇌ a pimelyl-[acp] + an n-alkanal + 2 an oxidized flavodoxin + 3 H2O + H(+) | intracellular | - | - | -
MNXR37414_i | H(+) + a pimelyl-[acp] + L-alanine zwitterion ⇌ 8-amino-7-oxononanoic acid zwitterion + CO(2) + holo-[acyl-carrier protein] | intracellular | 2.3.1.47 | MetaCyc_GJ7Z_1667_MONOMER | -
acyl-ACP:sn-glycerol-3-phosphate 1-O-acyltransferase | sn-glycerol 3-phosphate(2-) + acyl-[acyl-carrier protein] ⇌ 1-acyl-sn-glycerol 3-phosphate + holo-[acyl-carrier protein] | intracellular | 2.3.1.15 | MetaCyc_GJ7Z_305_MONOMER | -
acyl-ACP:1-acyl-sn-glycerol-3-phosphate 2-O-acyltransferase | a 1,2-diacylglycerol-3-phosphate + holo-[acyl-carrier protein] ⇌ 1-acyl-sn-glycerol 3-phosphate + acyl-[acyl-carrier protein] | intracellular | 2.3.1.51 | MetaCyc_GJ7Z_163_MONOMER or MetaCyc_GJ7Z_1205_MONOMER | -
MNXR63931_i | a 1,2-diacylglycerol-3-phosphate + holo-[acyl-carrier protein] ⇌ 1-acyl-sn-glycerol 3-phosphate + a 2,3,4-saturated fatty acyl-[acp] | intracellular | 2.3.1.51 | - | -
MNXR20330_i | H(+) + NADH(2-) + a trans-2-enoyl-[acyl-carrier protein] ⇌ a 2,3,4-saturated fatty acyl-[acp] + NAD(+) | intracellular | 1.3.1.9 | - | -
MNXR20331_i | H(+) + a trans-2-enoyl-[acyl-carrier protein] + NADPH ⇌ NADP(+) + a 2,3,4-saturated fatty acyl-[acp] | intracellular | 1.3.1.10 | - | -
MNXR36837_i | CO(2) + a 3-oxoacyl-[acp] + holo-[acyl-carrier protein] ⇌ a 2,3,4-saturated fatty acyl-[acp] + a malonyl-[acp] | intracellular | 2.3.1.41 | MetaCyc_GJ7Z_301_MONOMER or MetaCyc_GJ7Z_1610_MONOMER or MetaCyc_GJ7Z_1922_MONOMER | -
MNXR62017_i | H(+) + holo-[acyl-carrier protein] + malonyl-CoA ⇌ CoA + a malonyl-[acp] | intracellular | 2.3.1.39 | MetaCyc_GJ7Z_299_MONOMER | -
MNXR37885_i | CO(2) + a 3-oxo-palmitoyl-[acp] + holo-[acyl-carrier protein] ⇌ a myristoyl-[acp] + a malonyl-[acp] | intracellular | 2.3.1.41 | - | -
MNXR37201_i | holo-[acyl-carrier protein] + Kdo2-lipid A(6-) ⇌ (KDO)2-(lauroyl)-lipid IVA + a myristoyl-[acp] | intracellular | 2.3.1.- | - | -
MNXR37884_i | CO(2) + a 3-oxo-myristoyl-[acp] + holo-[acyl-carrier protein] ⇌ a dodecanoyl-[acp] + a malonyl-[acp] | intracellular | 2.3.1.41 | - | -
MNXR37883_i | CO(2) + a 3-oxo-dodecanoyl-[acp] + holo-[acyl-carrier protein] ⇌ a decanoyl-[acp] + a malonyl-[acp] | intracellular | 2.3.1.41 | - | -
MNXR37882_i | CO(2) + a 3-oxo-decanoyl-[acp] + holo-[acyl-carrier protein] ⇌ an octanoyl-[acp] + a malonyl-[acp] | intracellular | 2.3.1.41 | - | -
MNXR63989_i | an octanoyl-[acp] + lipoylprotein ⇌ a [lipoyl-carrier protein] N6-octanoyl-L-lysine + holo-[acyl-carrier protein] | intracellular | 2.3.1.181 | MetaCyc_GJ7Z_1094_MONOMER | -
MNXR63990_i | 2 5'-deoxyadenosine + 2 L-methionine zwitterion + a [lipoyl-carrier protein] N6-lipoyl-L-lysine ⇌ 2 S-adenosyl-L-methionine + a [lipoyl-carrier protein] N6-octanoyl-L-lysine + 2 hydrogen sulfide | intracellular | 2.8.1.8 | MetaCyc_GJ7Z_1093_MONOMER | -
MNXR63877_i | ATP + octanoate + lipoylprotein ⇌ diphosphate(3-) + AMP + a [lipoyl-carrier protein] N6-octanoyl-L-lysine | intracellular | - | - | -
8-oxo-dGTP diphosphohydrolase | H(+) + H2O + 8-oxo-dGTP ⇌ 2 H(+) + diphosphate(3-) + 8-oxo-dGMP | intracellular | 3.6.1.55 | MetaCyc_GJ7Z_1688_MONOMER | -
MNXR9934_i | H2O + 8-oxo-GTP ⇌ H(+) + diphosphate(3-) + 8-oxo-GMP | intracellular | 3.5.4.25, 3.6.1.-, 3.6.1.19, 3.6.1.55, 3.6.1.56 | - | -
MNXR55232_i | 2-Amino-4-hydroxy-6-hydroxymethyl-7,8-dihydropteridine diphosphate + 4-(β-D-ribofuranosyl)aminobenzene-5'-phosphate ⇌ 2 H(+) + diphosphate(3-) + 7,8-H2pterin-6-yl-methyl-4-(β-D-ribofuranosyl)aminobenzene 5'-phosphate | intracellular | - | MetaCyc_GJ7Z_1601_MONOMER | -
MNXR20176_i | a biotinylated [BCCP monomer] + diphosphate(3-) + AMP ⇌ a [biotin-carboxyl-carrier protein monomer] + ATP + biotin | intracellular | 6.3.4.15 | MetaCyc_GJ7Z_111_MONOMER | -
MNXR49040_i | H(+) + biotin + 2 5'-deoxyadenosine + 2 L-methionine zwitterion + an unsulfurated sulfur acceptor ⇌ dethiobiotin(1-) + 2 S-adenosyl-L-methionine + S-sulfanyl-[acceptor] | intracellular | 2.8.1.6 | MetaCyc_GJ7Z_1064_MONOMER | -
MNXR49860_i | H(+) + S-adenosyl-L-homocysteine + 5'-deoxyadenosine + L-methionine zwitterion + an unsulfurated sulfur acceptor + 2-methylthio-N-6-isopentyl adenosine-37 tRNA ⇌ 2 S-adenosyl-L-methionine + N-6-isopentyl adenosine-37 tRNA + S-sulfanyl-[acceptor] | intracellular | 2.8.1.- | MetaCyc_GJ7Z_353_MONOMER or MetaCyc_GJ7Z_891_MONOMER | -
MNXR49618_i | an L-cysteine desulfurase + S-sulfanyl-[acceptor] ⇌ an [L-cysteine desulfurase]-S-sulfanyl-L-cysteine + a sulfur acceptor | intracellular | - | MetaCyc_GJ7Z_1291_MONOMER | -
MNXR22265_i | AMP + an L-cysteine desulfurase + a thiocarboxy-adenylated-[ThiS-Protein] ⇌ an [L-cysteine desulfurase]-S-sulfanyl-L-cysteine + a carboxy-adenylated-[ThiS sulfur-carrier protein] | intracellular | - | - | -
MNXR24160_i | L-cysteine zwitterion + an L-cysteine desulfurase ⇌ L-alanine zwitterion + an [L-cysteine desulfurase]-S-sulfanyl-L-cysteine | intracellular | 2.8.1.7 | MetaCyc_GJ7Z_1291_MONOMER | -
MNXR49832_i | L-cysteine zwitterion + a [ThiI sulfur-carrier protein]-L-cysteine ⇌ a [ThiI sulfur-carrier protein]-S-sulfanylcysteine + L-alanine zwitterion | intracellular | 2.8.1.7 | MetaCyc_GJ7Z_1291_MONOMER | -
MNXR24016_i | a ThiI sulfur-carrier protein + AMP + a thiocarboxy-adenylated-[ThiS-Protein] ⇌ a [ThiI sulfur-carrier protein]-S-sulfanylcysteine + a carboxy-adenylated-[ThiS sulfur-carrier protein] | intracellular | - | - | -
MNXR24017_i | diphosphate(3-) + a carboxy-adenylated-[ThiS sulfur-carrier protein] ⇌ a ThiS sulfur-carrier protein + ATP | intracellular | 2.7.7.73 | - | -
MNXR24802_i | 2-iminoacetate + 1-deoxy-D-xylulose 5-phosphate(2-) + a thiocarboxy-adenylated-[ThiS-Protein] ⇌ a ThiS sulfur-carrier protein + 2 H2O + (R,Z)- 2-(2-carboxy-4-methylthiazol-5(2H)-ylidene)ethyl phosphate | intracellular | 2.8.1.10 | MetaCyc_GJ7Z_113_MONOMER | -
MNXR62641_i | 2 H(+) + 2-Methyl-4-amino-5-hydroxymethylpyrimidine diphosphate + (R,Z)- 2-(2-carboxy-4-methylthiazol-5(2H)-ylidene)ethyl phosphate ⇌ diphosphate(3-) + CO(2) + thiamine(1+) monophosphate(2-) | intracellular | 2.5.1.3 | MetaCyc_GJ7Z_115_MONOMER | -
2-Oxoglutarate dehydrogenase complex | CoA + 2-oxoglutarate + NAD(+) ⇌ NADH(2-) + CO(2) + succinyl-CoA(5-) | intracellular | 1.2.1.52, 1.2.4.2, 1.8.1.4, 2.3.1.61 | NMCC_0890 or NMCC_0898 or NMCC_0899 or NMCC_0900 or NMCC_1256 | -
2-oxoglutarate:[dihydrolipoyllysine-residue succinyltransferase]-lipoyllysine 2-oxidoreductase (decarboxylating, acceptor-succinylating) | 2 H(+) + 2-oxoglutarate + Enzyme N6-(lipoyl)lysine ⇌ CO(2) + [Dihydrolipoyllysine-residue succinyltransferase] S-succinyldihydrolipoyllysine | intracellular | 1.2.4.2 | NMCC_0890 or NMCC_0898 or NMCC_0899 or NMCC_0900 or NMCC_1256 | -
RXN-13158.c | NAD(+) + (2R,3S)-3-isopropylmalate(2-) ⇌ NADH(2-) + CO(2) + 4-methyl-2-oxopentanoate | intracellular | 1.1.1.85 | NMCC_1164 or MetaCyc_GJ7Z_1162_MONOMER | -
R03758 | 2 H(+) + L-2-amino-3-oxobutanoate ⇌ ammonioacetone + CO(2) | intracellular | 1.1.1.103 | - | -
R09094 | H(+) + formate ⇌ CO(2) + H2 | intracellular | - | MetaCyc_GJ7Z_1898_MONOMER | -
MNXR22886_i | H(+) + 3-methyl-2-oxobutanoate ⇌ CO(2) + isobutyraldehyde | intracellular | 4.1.1.72 | MetaCyc_GJ7Z_1478_MONOMER | -
MNXR22890_i | H(+) + NADH(2-) + isobutyraldehyde ⇌ isobutanol + NAD(+) | intracellular | 1.1.1.1 | MetaCyc_GJ7Z_486_MONOMER or MetaCyc_GJ7Z_1215_MONOMER | -
L-Histidinol:NAD+ oxidoreductase | 3 H(+) + 2 NADH(2-) + L-histidine zwitterion ⇌ L-histidinol(1+) + H2O + 2 NAD(+) | intracellular | 1.1.1.23 | NMCC_1485 or MetaCyc_GJ7Z_1483_MONOMER | -
MNXR63912_i | H(+) + NADH(2-) + L-glutamine residue ⇌ an ubiquinol + NAD(+) | intracellular | 1.6.5.3, 1.6.5.9 | MetaCyc_GJ7Z_1883_MONOMER or MetaCyc_GJ7Z_1884_MONOMER or MetaCyc_GJ7Z_1887_MONOMER or MetaCyc_GJ7Z_1890_MONOMER or MetaCyc_GJ7Z_1891_MONOMER or MetaCyc_GJ7Z_1892_MONOMER or MetaCyc_GJ7Z_1893_MONOMER or MetaCyc_GJ7Z_1894_MONOMER or MetaCyc_GJ7Z_1896_MONOMER or MetaCyc_GJ7Z_1897_MONOMER or MetaCyc_GJ7Z_1898_MONOMER or MetaCyc_GJ7Z_1899_MONOMER or MetaCyc_GJ7Z_1901_MONOMER | -
MNXR62045_i | 5 H(+) + NADH(2-) + L-glutamine residue ⇌ 4 H(+) + an ubiquinol + NAD(+) | intracellular | 1.6.5.3 | MetaCyc_GJ7Z_1883_MONOMER or MetaCyc_GJ7Z_1884_MONOMER or MetaCyc_GJ7Z_1887_MONOMER or MetaCyc_GJ7Z_1890_MONOMER or MetaCyc_GJ7Z_1891_MONOMER or MetaCyc_GJ7Z_1892_MONOMER or MetaCyc_GJ7Z_1893_MONOMER or MetaCyc_GJ7Z_1894_MONOMER or MetaCyc_GJ7Z_1896_MONOMER or MetaCyc_GJ7Z_1897_MONOMER or MetaCyc_GJ7Z_1898_MONOMER or MetaCyc_GJ7Z_1899_MONOMER or MetaCyc_GJ7Z_1900_MONOMER or MetaCyc_GJ7Z_1901_MONOMER | -
MNXR62271_i | ethanol + L-glutamine residue ⇌ an ubiquinol + acetaldehyde | intracellular | 1.1.5.5 | MetaCyc_GJ7Z_486_MONOMER or MetaCyc_GJ7Z_1215_MONOMER | -
MNXR61449_i | 2 a reduced c-type cytochrome + L-glutamine residue ⇌ an ubiquinol + 2 ferricytochrome c | intracellular | 1.10.2.2 | MetaCyc_GJ7Z_132_MONOMER | -
MNXR61961_i | beta-D-glucose + L-glutamine residue ⇌ an ubiquinol + D-glucono-1,5-lactone | intracellular | 1.1.5.2 | - | -
MNXR64189_i | succinate(2-) + L-glutamine residue ⇌ an ubiquinol + fumarate(2-) | intracellular | 1.3.5.1 | MetaCyc_GJ7Z_890_MONOMER or MetaCyc_GJ7Z_892_MONOMER or MetaCyc_GJ7Z_893_MONOMER | -
MNXR62394_i | H2O + pyruvate + L-glutamine residue ⇌ CO(2) + an ubiquinol + acetate | intracellular | 1.2.5.1 | MetaCyc_GJ7Z_1252_MONOMER | -
MNXR63984_i | H(+) + an ubiquinol + (S)-1-pyrroline-5-carboxylate ⇌ L-proline + L-glutamine residue | intracellular | - | MetaCyc_GJ7Z_1741_MONOMER | -
MNXR61470_i | a reduced electron-transfer flavoprotein + L-glutamine residue ⇌ an ubiquinol + an oxidized electron-transfer flavoprotein | intracellular | 1.5.5.1 | MetaCyc_GJ7Z_525_MONOMER | -
MNXR63948_i | (S)-dihydroorotate + L-glutamine residue ⇌ an ubiquinol + orotate | intracellular | 1.3.5.2, 1.3.99.11 | MetaCyc_GJ7Z_1920_MONOMER | -
MNXR62996_i | an oxidized electron-transfer flavoprotein + a very-long-chain 2,3,4-saturated fatty acyl CoA ⇌ a reduced electron-transfer flavoprotein + a very-long-chain trans-2,3-dehydroacyl-CoA | intracellular | 1.3.8.9 | MetaCyc_GJ7Z_1191_MONOMER | -
MNXR63112_i | an oxidized electron-transfer flavoprotein + decanoyl-CoA ⇌ a reduced electron-transfer flavoprotein + trans-dec-2-enoyl-CoA | intracellular | 1.3.8.7 | MetaCyc_GJ7Z_935_MONOMER | -
MNXR62459_i | an oxidized electron-transfer flavoprotein + a medium-chain 2,3,4-saturated fatty acyl CoA ⇌ a reduced electron-transfer flavoprotein + a medium-chain trans-2,3-dehydroacyl-CoA | intracellular | 1.3.8.7 | MetaCyc_GJ7Z_935_MONOMER | -
MNXR61857_i | an oxidized electron-transfer flavoprotein + a 2,3,4-saturated fatty acyl CoA ⇌ a reduced electron-transfer flavoprotein + a trans-2-enoyl-CoA | intracellular | 1.3.8.- | MetaCyc_GJ7Z_935_MONOMER | -
MNXR20333_i | H2O + a trans-2-enoyl-CoA ⇌ a (3S)-3-hydroxyacyl-CoA | intracellular | 4.2.1.17, 4.2.1.74 | - | -
MNXR61444_i | H(+) + NADH(2-) + 3-oxo-fatty acyl-CoA(4-) ⇌ a (3S)-3-hydroxyacyl-CoA + NAD(+) | intracellular | 1.1.1.211, 1.1.1.35 | - | -
MNXR20609_i | a (3R)-3-hydroxyacyl-CoA ⇌ a (3S)-3-hydroxyacyl-CoA | intracellular | 5.1.2.3 | - | -
MNXR21100_i | H(+) + NADH(2-) + 3-methoxy-4-hydroxyphenylglycolaldehyde ⇌ 3-methoxy-4-hydroxyphenylglycol + NAD(+) | intracellular | 1.1.1.1 | MetaCyc_GJ7Z_486_MONOMER or MetaCyc_GJ7Z_1215_MONOMER | -
MNXR22914_i | H(+) + NADH(2-) + 3-methylthiopropanal ⇌ 3-methylthiopropanol + NAD(+) | intracellular | 1.1.1.1 | MetaCyc_GJ7Z_486_MONOMER or MetaCyc_GJ7Z_1215_MONOMER | -
RXN66-478 | phytol + NAD(+) ⇌ phytenal: C20H38O + NADH(2-) + H(+) | intracellular | - | MetaCyc_GJ7Z_486_MONOMER or MetaCyc_GJ7Z_1215_MONOMER | -
3-Methylbutanol:NAD(P) oxidoreductase | H(+) + NADH(2-) + 3-methylbutanal ⇌ isoamylol + NAD(+) | intracellular | 1.1.1.1, 1.1.1.265 | MetaCyc_GJ7Z_486_MONOMER or MetaCyc_GJ7Z_1215_MONOMER | -
MNXR22689_i | H(+) + NADH(2-) + 3-indoleglycolaldehyde ⇌ NAD(+) + indole-3-glycol | intracellular | 1.1.1.1 | MetaCyc_GJ7Z_486_MONOMER or MetaCyc_GJ7Z_1215_MONOMER | -
MNXR22908_i | H(+) + NADH(2-) + 2-methylbutanal ⇌ 2-methylbutan-1-ol + NAD(+) | intracellular | 1.1.1.1 | MetaCyc_GJ7Z_486_MONOMER or MetaCyc_GJ7Z_1215_MONOMER | -
MNXR21032_i | H(+) + NADH(2-) + (5-hydroxyindol-3-yl)acetaldehyde ⇌ NAD(+) + 5-hydroxytryptophol | intracellular | 1.1.1.1 | MetaCyc_GJ7Z_486_MONOMER or MetaCyc_GJ7Z_1215_MONOMER | -
glycine:NAD+ oxidoreductase (deaminating) | H2O + glycine + NAD(+) ⇌ H(+) + NADH(2-) + NH4(+) + glyoxylate | intracellular | 1.4.1.1, 1.4.1.10 | MetaCyc_GJ7Z_1584_MONOMER | -
MNXR3074_i | D-threo-isocitrate(3-) ⇌ succinate(2-) + glyoxylate | intracellular | 4.1.3.1 | - | -
MNXR62931_i | H(+) + 2-iminoacetate + H2O ⇌ NH4(+) + glyoxylate | intracellular | 1.4.3.19 | - | -
MNXR57681_i | pyrazinecarboxamide + H2O ⇌ pyrazine-2-carboxylate + NH4(+) | intracellular | 3.5.1.-, 3.5.1.19 | MetaCyc_GJ7Z_2118_MONOMER | -
D-amino-acid:(acceptor) oxidoreductase (deaminating) | H2O + a D-amino acid + an oxidized electron acceptor ⇌ H(+) + NH4(+) + AH2 + a 2-oxocarboxylate | intracellular | 1.4.99.1 | MetaCyc_GJ7Z_1973_MONOMER | -
succinate:acceptor oxidoreductase | AH2 + fumarate(2-) ⇌ succinate(2-) + an oxidized electron acceptor | intracellular | 1.3.99.1 | NMCC_0892 or NMCC_0893 or NMCC_0894 or NMCC_0895 or MetaCyc_GJ7Z_890_MONOMER | -
MNXR62777_i | H(+) + AH2 + N-methylmyosmine ⇌ (S)-nicotine + an oxidized electron acceptor | intracellular | 1.3.99.- | - | -
MNXR62780_i | H2O + an oxidized electron acceptor + 4-oxo-4-(pyridin-3-yl)butanoate ⇌ AH2 + 4-(6-hydroxypyridin-3-yl)-4-oxobutanoate | intracellular | - | - | -
hydrogen:(acceptor) oxidoreductase | AH2 ⇌ an oxidized electron acceptor + H2 | intracellular | 1.12.1.2, 1.12.2.1, 1.12.99.6 | MetaCyc_GJ7Z_1074_MONOMER | -
MNXR62055_i | H2O + 3-demethylubiquinol-8 + an oxidized electron acceptor ⇌ 5-methoxy-2-methyl-3-octaprenylhydroquinone + AH2 + dioxygen | intracellular | 1.14.-.- | MetaCyc_GJ7Z_1817_MONOMER | -
MNXR36762_i | H(+) + 5-methoxy-2-methyl-3-octaprenylhydroquinone + S-adenosyl-L-homocysteine ⇌ S-adenosyl-L-methionine + 6-methoxy-2-octaprenylhydroquinone | intracellular | 2.1.1.201 | MetaCyc_GJ7Z_705_MONOMER | -
MNXR24120_i | 2 H(+) + an epoxyqueuosine34 in tRNA + adenine + L-methionine zwitterion ⇌ a 7-aminomethyl-7-deazaguanosine34 in tRNA + S-adenosyl-L-methionine | intracellular | 2.4.99.17 | MetaCyc_GJ7Z_361_MONOMER | -
MNXR63854_i | 7-ammoniomethyl-7-deazaguanine + a guanine34 in tRNA ⇌ a 7-aminomethyl-7-deazaguanosine34 in tRNA + guanine | intracellular | 2.4.2.29 | MetaCyc_GJ7Z_676_MONOMER | -
MNXR24172_i | H2O + guanosine ⇌ aldehydo-D-ribose + guanine | intracellular | 3.2.2.1 | - | -
MNXR5507_i | H2O + cytidine ⇌ aldehydo-D-ribose + cytosine | intracellular | 3.2.2.- | - | -
MNXR22786_i | H(+) + ribose-1-arsenate + dihydrolipoate ⇌ lipoate + aldehydo-D-ribose + arsenite(1-) | intracellular | - | MetaCyc_GJ7Z_5_MONOMER | -
MNXR6175_i | H2O + uridine ⇌ uracil + aldehydo-D-ribose | intracellular | 3.2.2.3 | - | -
MNXR20082_i | H2O + adenosine ⇌ adenine + aldehydo-D-ribose | intracellular | 3.2.2.7 | - | -
MNXR24255_i | beta-D-ribose ⇌ aldehydo-D-ribose | intracellular | - | - | -
MNXR24137_i | uracil + an AP(apurinic or apyrimidinic) site created by glycosylic bond cleavage ⇌ a DNA with uracil | intracellular | 3.2.2.27 | MetaCyc_GJ7Z_1100_MONOMER | -
MNXR24028_i | H2O + arsenite(1-) + an oxidized glutaredoxin ⇌ a reduced glutaredoxin + arsenate(2-) | intracellular | 1.20.4.1 | MetaCyc_GJ7Z_5_MONOMER | -
MNXR19361_i | H(+) + S-adenosyl-L-homocysteine + a protein L-β-isoaspartate α-methyl ester ⇌ S-adenosyl-L-methionine + a [protein]-L-β-isoaspartate | intracellular | 2.1.1.77 | MetaCyc_GJ7Z_334_MONOMER | -
MNXR1632_i | H(+) + S-adenosyl-L-homocysteine + ubiquinol-8 ⇌ S-adenosyl-L-methionine + 3-demethylubiquinol-8 | intracellular | 2.1.1.64 | MetaCyc_GJ7Z_168_MONOMER | -
MNXR64212_i | H(+) + S-adenosyl-L-homocysteine + a tRNA containing 5-methyluridine54 ⇌ S-adenosyl-L-methionine + a tRNA uridine54 | intracellular | 2.1.1.35 | MetaCyc_GJ7Z_1589_MONOMER | -
S-adenosyl-L-methionine:uroporphyrinogen-III C-methyltransferase | H(+) + S-adenosyl-L-homocysteine + precorrin-1(8-) ⇌ S-adenosyl-L-methionine + uroporphyrinogen III(8-) | intracellular | 2.1.1.107 | MetaCyc_GJ7Z_1072_MONOMER | -
MNXR49698_i | S-adenosyl-L-homocysteine + a methylated methyl acceptor ⇌ S-adenosyl-L-methionine + a demethylated methyl acceptor | intracellular | 2.1.1.- | - | -
MNXR57578_i | 2 H(+) + 2-iminoacetate + 5'-deoxyadenosine + L-methionine zwitterion + 4-methylphenol + an oxidized electron acceptor ⇌ S-adenosyl-L-methionine + AH2 + L-tyrosine zwitterion | intracellular | 4.1.99.19 | - | -
MNXR62680_i | AH2 + (2E)-3-[(3aS,4S,5R,7aS)-5-hydroxy-7a-methyl-1-oxo-octahydro-1H-inden-4-yl]prop-2-enoyl-CoA ⇌ 5-hydroxy-3-[(3aS,4S,5R,7aS)-7a-methyl-1,5-dioxo-octahydro-1H-inden-4-yl]propanoyl-CoA + an oxidized electron acceptor | intracellular | 1.3.99.- | - | -
MNXR22342_i | H(+) + NADPH + 3-[(3aS,4S,7aS)-7a-methyl-1,5-dioxo-octahydro-1H-inden-4-yl]propanoyl-CoA ⇌ 5-hydroxy-3-[(3aS,4S,5R,7aS)-7a-methyl-1,5-dioxo-octahydro-1H-inden-4-yl]propanoyl-CoA + NADP(+) | intracellular | 1.1.1.145 | - | -
MNXR24132_i | H(+) + a trans-Δ3-cis-Δ5-dodecenoyl-[acp] + NADPH ⇌ a cis-Δ5-dodecenoyl-[acp] + NADP(+) | intracellular | 1.3.1.10 | - | -
MNXR63636_i | H(+) + NADPH + succinyl-CoA ⇌ CoA + 4-oxobutanoate + NADP(+) | intracellular | 1.2.1.76 | MetaCyc_GJ7Z_1397_MONOMER | -
MNXR19616_i | H(+) + NADPH + a 3-oxoacyl-[acp] ⇌ NADP(+) + a (3R)-3-hydroxyacyl-[acyl-carrier protein] | intracellular | 1.1.1.100 | - | -
MNXR19611_i | H2O + a trans-2-enoyl-[acyl-carrier protein] ⇌ a (3R)-3-hydroxyacyl-[acyl-carrier protein] | intracellular | 4.2.1.59 | - | -
Ferredoxin:NADP+ oxidoreductase | H(+) + 2 reduced ferredoxin + NADP(+) ⇌ 2 oxidized ferredoxin + NADPH | intracellular | 1.18.1.2 | MetaCyc_GJ7Z_1149_MONOMER or MetaCyc_GJ7Z_1360_MONOMER | -
MNXR61480_i | CO(2) + 2 reduced ferredoxin + succinyl-CoA ⇌ CoA + 2 oxidized ferredoxin + 2-oxoglutarate | intracellular | 1.2.7.3 | - | -
MNXR61606_i | 2-oxoglutarate + aromatic amino acid ⇌ L-glutamate + an aromatic oxo-acid | intracellular | 2.6.1.57 | MetaCyc_GJ7Z_479_MONOMER or MetaCyc_GJ7Z_1588_MONOMER | -
MNXR63159_i | H2O + 4-hydroxy-2-nonenal-glutathione conjugate ⇌ L-glutamate + 4-hydroxy-2-nonenal-[Cys-Gly] conjugate | intracellular | 3.4.19.9 | - | -
MNXR63160_i | H2O + 4-hydroxy-2-nonenal-[Cys-Gly] conjugate ⇌ glycine + 4-hydroxy-2-nonenal-[L-Cys] conjugate | intracellular | 3.4.11.2 | - | -
MNXR63891_i | 2-amino-3-hydroxybutanoic acid ⇌ glycine + acetaldehyde | intracellular | 4.1.2.5 | MetaCyc_GJ7Z_969_MONOMER | -
MNXR1047_i | 2 H2O + acetaldehyde ⇌ hydrogen peroxide + ethanol | intracellular | 1.11.1.6 | MetaCyc_GJ7Z_1925_MONOMER | -
MNXR22261_i | H(+) + 2-iminoacetate + hydrogen peroxide ⇌ glycine + dioxygen | intracellular | 1.4.3.19 | - | -
MNXR36124_i | S-alkyl-L-cysteine + glycine ⇌ a [Cys-Gly]-S-conjugate + H2O | intracellular | 3.4.11.2 | MetaCyc_GJ7Z_1319_MONOMER | -
MNXR35949_i | H2O + a glutathione-toxin conjugate ⇌ a [Cys-Gly]-S-conjugate + L-glutamate | intracellular | 3.4.19.9 | MetaCyc_GJ7Z_971_MONOMER | -
MNXR63924_i | 2 H(+) + diphosphate(3-) + AMP + glutamyl-queuosine at position 34 of a tRNAAsp ⇌ ATP + L-glutamate + queuosine at position 34 of a tRNAAsp | intracellular | 2.4.1.- | MetaCyc_GJ7Z_1790_MONOMER | -
MNXR61748_i | a peptide + L-glutamate ⇌ a L-glutamyl peptide + H2O | intracellular | 3.4.11.7 | MetaCyc_GJ7Z_1470_MONOMER | -
MNXR37110_i | ATP + an N10-formyl-tetrahydrofolate + L-glutamate ⇌ ADP + an N10-formyl-tetrahydrofolate + phosphate | intracellular | 6.3.2.17 | MetaCyc_GJ7Z_650_MONOMER | -
MNXR22734_i | ADP + an N10-formyl-tetrahydrofolate + phosphate ⇌ a tetrahydrofolate-glutamate + ATP + formate | intracellular | 6.3.4.3 | MetaCyc_GJ7Z_381_MONOMER | -